# Metabolic pathways - Sorex fumeus (smoky shrew) (part 12 of 14)
KEGG pathway sfum01100
Organism: Sorex fumeus (smoky shrew) (Eukaryotes > Animals > Mammals > Eulipotyphla)
Derived from the reference map by orthology, which does not show that the pathway is active here.

Further reactions
* Nicotinamide-beta-riboside <=> Nicotinamide D-ribonucleotide. Nicotinamide D-ribonucleotide + H2O <=> Nicotinamide-beta-riboside + Orthophosphate (R02323, EC 3.1.3.5). Catalysed by 5'-nucleotidase: NT5C2, NT5C1A, NT5C1B, NT5M, NT5C; 5'-nucleotidase: NT5E.
* Nicotinamide D-ribonucleotide <=> NAD+. NAD+ + H2O <=> AMP + Nicotinamide D-ribonucleotide (R00103, EC 3.6.1.22, 3.6.1.9). Catalysed by ectonucleotide pyrophosphatase/phosphodiesterase family member 1/3: ENPP1, ENPP3; NAD+ diphosphatase: NUDT13, NUDT12.
* Nicotinamide D-ribonucleotide <=> NAD+. ATP + Nicotinamide D-ribonucleotide <=> Diphosphate + NAD+ (R00137, EC 2.7.7.1, 2.7.7.18). Catalysed by nicotinamide mononucleotide adenylyltransferase: NMNAT2, NMNAT1, NMNAT3.
* Nicotinamide D-ribonucleotide <=> Nicotinamide. Nicotinamide D-ribonucleotide + Diphosphate <=> Nicotinamide + 5-Phospho-alpha-D-ribose 1-diphosphate (R01271, EC 2.4.2.12). Catalysed by nicotinamide phosphoribosyltransferase: NAMPT (130027469).
* Nicotinamide-beta-riboside <=> Nicotinamide D-ribonucleotide. ATP + Nicotinamide-beta-riboside <=> ADP + Nicotinamide D-ribonucleotide (R02324, EC 2.7.1.22). Catalysed by nicotinamide/nicotinate riboside kinase: NMRK1, NMRK2.
* Bilirubin <=> Bilirubin beta-diglucuronide. 2 UDP-glucuronate + Bilirubin <=> 2 UDP + Bilirubin beta-diglucuronide (R02389, EC 2.4.1.17). Catalysed by glucuronosyltransferase: 130020615, 130020616, UGT2A2, 130020771, 130020772, 130030107, 130030114, 130030285, 130030449, 130030805, 130030888.
* Bilirubin <=> Biliverdin. Bilirubin + NAD+ <=> Biliverdin + NADH + H+ (R02391, EC 1.3.1.24). Catalysed by biliverdin reductase / flavin reductase: BLVRB (130044131).
* Bilirubin <=> Biliverdin. Bilirubin + NADP+ <=> Biliverdin + NADPH + H+ (R02393, EC 1.3.1.24). Catalysed by biliverdin reductase / flavin reductase: BLVRB.
* Cysteamine <=> Hypotaurine. Cysteamine + Oxygen <=> Hypotaurine (R02467, EC 1.13.11.19). Catalysed by cysteamine dioxygenase: ADO (130017245).
* Deoxycytidine <=> Deoxyuridine. Deoxycytidine + H2O <=> Deoxyuridine + Ammonia (R02485, EC 3.5.4.5). Catalysed by cytidine deaminase: CDA; cytidine deaminase: CDADC1.
* Deoxyuridine <=> dUMP. ATP + Deoxyuridine <=> ADP + dUMP (R02099, EC 2.7.1.21). Catalysed by thymidine kinase: TK1, TK2.
* Deoxyuridine <=> dUMP. dUMP + H2O <=> Deoxyuridine + Orthophosphate (R02102, EC 3.1.3.5, 3.1.3.89). Catalysed by 5'-nucleotidase: NT5C2, NT5C1A, NT5C1B, NT5M, NT5C; 5'-deoxynucleotidase: HDDC2; 5'-nucleotidase: NT5E.
* Deoxyuridine <=> Uracil. Deoxyuridine + Orthophosphate <=> Uracil + 2-Deoxy-D-ribose 1-phosphate (R02484, EC 2.4.2.3, 2.4.2.4, 2.4.2.1). Catalysed by uridine phosphorylase: UPP2, UPP1; thymidine phosphorylase: TYMP; purine-nucleoside phosphorylase: PNP.
* (R)-Lactaldehyde <=> Methylglyoxal. (R)-Lactaldehyde + NAD+ <=> Methylglyoxal + NADH + H+ (R02527, EC 1.1.1.79). Catalysed by glyoxylate/hydroxypyruvate reductase: GRHPR.
* (R)-S-Lactoylglutathione <=> Methylglyoxal. (R)-S-Lactoylglutathione <=> Glutathione + Methylglyoxal (R02530, EC 4.4.1.5). Catalysed by lactoylglutathione lyase: GLO1 (130044683).
* Prostaglandin F2alpha <=> Prostaglandin E2. Prostaglandin F2alpha + NADP+ <=> Prostaglandin E2 + NADPH + H+ (R02581, EC 1.1.1.184, 1.1.1.189). Catalysed by carbonyl reductase 1: 130028699, 130028786; carbonyl reductase 2: 130024681; carbonyl reductase 3: CBR3 (130028700).
* Prostaglandin E2 <=> Prostaglandin H2. Prostaglandin H2 <=> Prostaglandin E2 (R02265, EC 5.3.99.3). Catalysed by microsomal prostaglandin-E synthase 2: PTGES2 (130017994); microsomal prostaglandin-E synthase 1: PTGES (130017472); cytosolic prostaglandin-E synthase: 130019225, PTGES3 (130029140), 130036747.
* N-Trimethyl-2-aminoethylphosphonate <=> CMP-N-trimethyl-2-aminoethylphosphonate. CTP + N-Trimethyl-2-aminoethylphosphonate <=> Diphosphate + CMP-N-trimethyl-2-aminoethylphosphonate (R02590, EC 2.7.7.15). Catalysed by choline-phosphate cytidylyltransferase: PCYT1A, PCYT1B.
* CMP-N-trimethyl-2-aminoethylphosphonate <=> Diacylglyceryl-N-trimethyl-2-aminoethylphosphonate. CMP-N-trimethyl-2-aminoethylphosphonate + 1,2-Diacyl-sn-glycerol <=> CMP + Diacylglyceryl-N-trimethyl-2-aminoethylphosphonate (R04922, EC 2.7.8.2). Catalysed by diacylglycerol cholinephosphotransferase: CHPT1; choline/ethanolamine phosphotransferase: CEPT1.
* beta-D-Fructose 2,6-bisphosphate <=> beta-D-Fructose 6-phosphate. beta-D-Fructose 2,6-bisphosphate + H2O <=> beta-D-Fructose 6-phosphate + Orthophosphate (R02731, EC 3.1.3.46). Catalysed by 6-phosphofructo-2-kinase / fructose-2,6-biphosphatase 3: PFKFB3 (130023958); fructose-2,6-bisphosphatase: TIGAR (130018332).
* beta-D-Fructose 6-phosphate <=> alpha-D-Glucose 6-phosphate. alpha-D-Glucose 6-phosphate <=> beta-D-Fructose 6-phosphate (R02740, EC 5.3.1.9). Catalysed by glucose-6-phosphate isomerase: GPI.
* 2-Deoxy-D-ribose 1-phosphate <=> 2-Deoxy-D-ribose 5-phosphate (R02749, EC 5.4.2.7). Catalysed by phosphoglucomutase / phosphopentomutase: PGM2.
* 2-Deoxy-D-ribose 5-phosphate <=> D-Glyceraldehyde 3-phosphate. 2-Deoxy-D-ribose 5-phosphate <=> D-Glyceraldehyde 3-phosphate + Acetaldehyde (R01066, EC 4.1.2.4). Catalysed by deoxyribose-phosphate aldolase: DERA (130042455).
* 2-Deoxy-D-ribose 5-phosphate <=> Deoxyribose. 2-Deoxy-D-ribose 5-phosphate + ADP <=> Deoxyribose + ATP (R02750, EC 2.7.1.15). Catalysed by ribokinase: RBKS.
* 3-Oxoacyl-[acyl-carrier protein] <=> (3R)-3-Hydroxyacyl-[acyl-carrier protein]. (3R)-3-Hydroxyacyl-[acyl-carrier protein] + NADP+ <=> 3-Oxoacyl-[acyl-carrier protein] + NADPH + H+ (R02767, EC 1.1.1.-). Catalysed by carbonyl reductase 4 / 3-oxoacyl-[acyl-carrier protein] reductase beta subunit: CBR4.
* (3R)-3-Hydroxyacyl-[acyl-carrier protein] <=> trans-2,3-Dehydroacyl-[acyl-carrier protein]. (3R)-3-Hydroxyacyl-[acyl-carrier protein] <=> trans-2,3-Dehydroacyl-[acyl-carrier protein] + H2O (R10208, EC 4.2.1.-). Catalysed by 3-hydroxyacyl-thioester dehydratase, animal type: HTD2.
* P1,P4-Bis(5'-xanthosyl) tetraphosphate <=> XTP. P1,P4-Bis(5'-xanthosyl) tetraphosphate + H2O <=> XTP + Xanthosine 5'-phosphate (R02805, EC 3.6.1.17). Catalysed by bis(5'-nucleosidyl)-tetraphosphatase: NUDT2.
* XTP <=> Xanthosine 5'-phosphate. XTP + H2O <=> Xanthosine 5'-phosphate + Diphosphate (R02720, EC 3.6.1.66). Catalysed by XTP/dITP diphosphohydrolase: ITPA.
* 21-Deoxycortisol <=> Cortisol. 21-Deoxycortisol + [Reduced NADPH---hemoprotein reductase] + Oxygen <=> Cortisol + [Oxidized NADPH---hemoprotein reductase] + H2O (R02838, EC 1.14.14.16). Catalysed by steroid 21-monooxygenase: 130036036.
* 5-Hydroxyindoleacetaldehyde <=> Serotonin. Serotonin + H2O + Oxygen <=> 5-Hydroxyindoleacetaldehyde + Ammonia + Hydrogen peroxide (R02908, EC 1.4.3.4). Catalysed by monoamine oxidase: MAOB, 130039340.
* Pantetheine <=> Pantetheine 4'-phosphate. ATP + Pantetheine <=> ADP + Pantetheine 4'-phosphate (R02971, EC 2.7.1.33). Catalysed by type II pantothenate kinase: PANK3, PANK1, PANK2.
* Pantetheine <=> Pantothenate. Pantetheine + H2O <=> Pantothenate + Cysteamine (R02973, EC 3.5.1.92). Catalysed by pantetheine hydrolase: VNN1 (130034528), 130034579, 130034746.
* Leukotriene B4 <=> Leukotriene A4. Leukotriene A4 + H2O <=> Leukotriene B4 (R03057, EC 3.3.2.6). Catalysed by leukotriene-A4 hydrolase: LTA4H (130024854).
* Leukotriene A4 <=> 5(S)-HPETE. 5(S)-HPETE <=> Leukotriene A4 + H2O (R03058, EC 1.13.11.34). Catalysed by arachidonate 5-lipoxygenase: ALOX5 (130038648).
* 5(S)-HPETE <=> Arachidonate. Arachidonate + Oxygen <=> 5(S)-HPETE (R01595, EC 1.13.11.34). Catalysed by arachidonate 5-lipoxygenase: ALOX5.
* 5(S)-HPETE <=> 5(S)-HETE. 2 Glutathione + 5(S)-HPETE <=> Glutathione disulfide + 5(S)-HETE + H2O (R07034, EC 1.11.1.12). Catalysed by phospholipid-hydroperoxide glutathione peroxidase: GPX4.
* Leukotriene C4 <=> Leukotriene A4. Leukotriene A4 + Glutathione <=> Leukotriene C4 (R03059, EC 4.4.1.20). Catalysed by leukotriene-C4 synthase: LTC4S (130024582).
* 3-Mercaptolactate <=> Mercaptopyruvate. 3-Mercaptolactate + NAD+ <=> Mercaptopyruvate + NADH + H+ (R03104, EC 1.1.1.27). Catalysed by L-lactate dehydrogenase: 130034421, 130041103, LDHB, 130043062.
* N-Formyl-L-aspartate <=> L-Aspartate. N-Formyl-L-aspartate + H2O <=> Formate + L-Aspartate (R00526, EC 3.5.1.15). Catalysed by aspartoacylase: ASPA.
* 4-Trimethylammoniobutanal <=> 4-Trimethylammoniobutanoate. 4-Trimethylammoniobutanal + NAD+ + H2O <=> 4-Trimethylammoniobutanoate + NADH + H+ (R03283, EC 1.2.1.3, 1.2.1.47). Catalysed by aldehyde dehydrogenase (NAD+): ALDH2, ALDH1B1, ALDH16A1, ALDH3A2; aldehyde dehydrogenase family 9 member A1: ALDH9A1; aldehyde dehydrogenase family 7 member A1: ALDH7A1.
* 4-Trimethylammoniobutanoate <=> Carnitine. 4-Trimethylammoniobutanoate + 2-Oxoglutarate + Oxygen <=> Carnitine + Succinate + CO2 (R02397, EC 1.14.11.1). Catalysed by gamma-butyrobetaine dioxygenase: BBOX1 (130042689).
* D-myo-Inositol 1,3-bisphosphate <=> Inositol 1-phosphate. D-myo-Inositol 1,3-bisphosphate + H2O <=> Inositol 1-phosphate + Orthophosphate (R03330, EC 3.1.3.64). Catalysed by myotubularin: MTM1.
* Protein lysine <=> Procollagen 5-hydroxy-L-lysine. Protein lysine + 2-Oxoglutarate + Oxygen <=> Procollagen 5-hydroxy-L-lysine + Succinate + CO2 (R03376, EC 1.14.11.4). Catalysed by procollagen-lysine,2-oxoglutarate 5-dioxygenase 1: PLOD1 (130020251); procollagen-lysine,2-oxoglutarate 5-dioxygenase 2: PLOD2 (130023649); lysyl hydroxylase/galactosyltransferase/glucosyltransferase: PLOD3 (130017498).
* Procollagen 5-hydroxy-L-lysine <=> 5-(D-Galactosyloxy)-L-lysine-procollagen. UDP-alpha-D-galactose + Procollagen 5-hydroxy-L-lysine <=> UDP + 5-(D-Galactosyloxy)-L-lysine-procollagen (R03380, EC 2.4.1.50). Catalysed by collagen beta-1,O-galactosyltransferase: COLGALT2 (130017305), COLGALT1 (130028936); lysyl hydroxylase/galactosyltransferase/glucosyltransferase: PLOD3.
* L-Hydroxylysine <=> 5-Phosphooxy-L-lysine. GTP + L-Hydroxylysine <=> GDP + 5-Phosphooxy-L-lysine (R03378, EC 2.7.1.81). Catalysed by hydroxylysine kinase: HYKK (130043091).
* 5-Phosphooxy-L-lysine <=> L-2-Aminoadipate 6-semialdehyde. 5-Phosphooxy-L-lysine + H2O <=> L-2-Aminoadipate 6-semialdehyde + Ammonia + Orthophosphate (R10270, EC 4.2.3.134). Catalysed by 5-phosphonooxy-L-lysine phospho-lyase: PHYKPL (130024873).
* 1-(1-Alkenyl)-sn-glycero-3-phosphoethanolamine <=> sn-Glycero-3-phosphoethanolamine. 1-(1-Alkenyl)-sn-glycero-3-phosphoethanolamine + H2O <=> Aldehyde + sn-Glycero-3-phosphoethanolamine (R03415, EC 3.3.2.2). Catalysed by alkenylglycerophosphocholine hydrolase: TMEM86A (130040267), TMEM86B (130043486).
* 1D-myo-Inositol 3,4,5,6-tetrakisphosphate <=> 1D-myo-Inositol 1,3,4,5,6-pentakisphosphate. ATP + 1D-myo-Inositol 3,4,5,6-tetrakisphosphate <=> ADP + 1D-myo-Inositol 1,3,4,5,6-pentakisphosphate (R03479, EC 2.7.1.134). Catalysed by inositol-1,3,4-trisphosphate 5/6-kinase / inositol-tetrakisphosphate 1-kinase: ITPK1.
* Phylloquinone <=> Vitamin K1 epoxide. Phylloquinone + Oxidized dithiothreitol + H2O <=> Vitamin K1 epoxide + Dithiothreitol (R03511, EC 1.17.4.4). Catalysed by vitamin-K-epoxide reductase (warfarin-sensitive): VKORC1 (130044963), VKORC1L1 (130044974).
* Vitamin K1 epoxide <=> Phylloquinol. Gla protein + Vitamin K1 epoxide + H2O <=> Gla protein precursor + Phylloquinol + CO2 + Oxygen (R05144, EC 4.1.1.90). Catalysed by vitamin K-dependent gamma-carboxylase: GGCX (130026023).
* 2-Hydroxyglutarate <=> 2-Oxoglutarate. 2-Hydroxyglutarate + FAD <=> 2-Oxoglutarate + FADH2 (R03534, EC 1.1.99.2). Catalysed by 2-hydroxyglutarate dehydrogenase: L2HGDH (130041981).
* Carbamate <=> Carbamoyl phosphate. ATP + Carbamate <=> ADP + Carbamoyl phosphate (R01395, EC 6.3.5.5). Catalysed by carbamoyl-phosphate synthase / aspartate carbamoyltransferase / dihydroorotase: CAD.
* L-Selenocysteine <=> L-Alanine + Hydrogen selenide. L-Selenocysteine + Reduced acceptor <=> Hydrogen selenide + L-Alanine + Acceptor (R03599, EC 4.4.1.16). Catalysed by selenocysteine lyase: SCLY (130017618).
* Hydrogen selenide <=> Selenophosphoric acid. ATP + Hydrogen selenide + H2O <=> AMP + Selenophosphoric acid + Orthophosphate (R03595, EC 2.7.9.3). Catalysed by selenide, water dikinase: SEPHS1 (130023964), 130038215, SEPHS2 (130045024).
* Selenophosphoric acid <=> L-Selenocysteinyl-tRNA(Sec). O-Phosphoseryl-tRNA(Sec) + Selenophosphoric acid + H2O <=> L-Selenocysteinyl-tRNA(Sec) + 2 Orthophosphate (R08224, EC 2.9.1.2). Catalysed by O-phospho-L-seryl-tRNASec:L-selenocysteinyl-tRNA synthase: SEPSECS (130033991).
* (9Z,11E)-(13S)-13-Hydroperoxyoctadeca-9,11-dienoic acid <=> Linoleate. Linoleate + Oxygen <=> (9Z,11E)-(13S)-13-Hydroperoxyoctadeca-9,11-dienoic acid (R03626, EC 1.13.11.33). Catalysed by arachidonate 15-lipoxygenase: 130024404.
* Linoleate <=> Phosphatidylcholine. Phosphatidylcholine + H2O <=> 1-Acyl-sn-glycero-3-phosphocholine + Linoleate (R07064, EC 3.1.1.4). Catalysed by secretory phospholipase A2: PLA2G12B, PLA2G3, PLA2G12A, 130031019, 130031463, PLA2G2E, 130031565, PLA2G2F, 130031877, PLA2G5, PLA2G2C, PLA2G2D, 130039170, 130039193, 130039195; cytosolic phospholipase A2: PLA2G4A, PLA2G4B, PLA2G4D, PLA2G4F, PLA2G4E; calcium-independent phospholipase A2: PLA2G6; HRAS-like suppressor 3: 130039688, 130039812, 130039813, 130039814, 130039815.
* Glutaminyl-tRNA <=> L-Glutamine. ATP + L-Glutamine + tRNA(Gln) <=> AMP + Diphosphate + Glutaminyl-tRNA (R03652, EC 6.1.1.18). Catalysed by glutaminyl-tRNA synthetase: QARS1 (130037374).
* L-Dopachrome <=> 5,6-Dihydroxyindole-2-carboxylate (R03673, EC 5.3.3.12). Catalysed by dopachrome tautomerase: DCT (130019348).
* 5,6-Dihydroxyindole-2-carboxylate <=> 5,6-Indolequinone-2-carboxylic acid. 2 5,6-Dihydroxyindole-2-carboxylate + Oxygen <=> 2 5,6-Indolequinone-2-carboxylic acid + 2 H2O (R08965, EC 1.14.18.-). Catalysed by tyrosinase-related protein 1: TYRP1 (130026470).
* 5,6-Dihydroxyindole <=> Indole-5,6-quinone. 2 5,6-Dihydroxyindole + Oxygen <=> 2 Indole-5,6-quinone + 2 H2O (R04884, EC 1.14.18.1). Catalysed by tyrosinase: TYR.
* 2-Dehydro-3-deoxy-L-fuconate <=> L-Fuconate. L-Fuconate <=> 2-Dehydro-3-deoxy-L-fuconate + H2O (R03688, EC 4.2.1.68). Catalysed by L-fuconate dehydratase: ENOSF1 (130045401).
* Aminoacetone <=> Methylglyoxal. Aminoacetone + H2O + Oxygen <=> Methylglyoxal + Ammonia + Hydrogen peroxide (R02529, EC 1.4.3.21, 1.4.3.4). Catalysed by monoamine oxidase: MAOB, 130039340; primary-amine oxidase: AOC2, AOC3.
* Linoleoyl-CoA <=> gamma-Linolenoyl-CoA. Linoleoyl-CoA + 2 Ferrocytochrome b5 + Oxygen + 2 H+ <=> gamma-Linolenoyl-CoA + 2 Ferricytochrome b5 + 2 H2O (R03814, EC 1.14.19.3). Catalysed by acyl-CoA 6-desaturase (Delta-6 desaturase): FADS2 (130040029).
* Phylloquinone <=> Phylloquinol. Phylloquinone + NADH + H+ <=> Phylloquinol + NAD+ (R03816, EC 1.6.5.2). Catalysed by NAD(P)H dehydrogenase (quinone): NQO1.
* Tryparedoxin <=> Tryparedoxin disulfide. 2'-Deoxyribonucleoside diphosphate + Tryparedoxin disulfide + H2O <=> Ribonucleoside diphosphate + Tryparedoxin (R08363, EC 1.17.4.1). Catalysed by ribonucleoside-diphosphate reductase subunit M1: RRM1; ribonucleoside-diphosphate reductase subunit M2: RRM2B, RRM2.
* Protein lysine <=> Protein N6-methyl-L-lysine. Protein lysine + S-Adenosyl-L-methionine <=> Protein N6-methyl-L-lysine + S-Adenosyl-L-homocysteine (R03875, EC 2.1.1.354, 2.1.1.355, 2.1.1.356, 2.1.1.357, 2.1.1.359, 2.1.1.360, 2.1.1.361, 2.1.1.364, 2.1.1.367, 2.1.1.370, 2.1.1.371, 2.1.1.60). Catalysed by [histone H3]-lysine9 N-methyltransferase (ecotropic virus integration site 1 protein): MECOM (130020100); [histone H3]-lysine4 N-trimethyltransferase ASH1L: ASH1L (130032036); [histone H3]-lysine4 N-trimethyltransferase MLL1: KMT2A (130016909); [histone H3]-lysine4 N-trimethyltransferase MLL2: KMT2D (130029207); [histone H3]-lysine4 N-trimethyltransferase MLL3: KMT2C (130042655); [histone H3]-lysine4 N-trimethyltransferase MLL5: KMT2E (130027512); [histone H3]-lysine9 N-trimethyltransferase SUV39H: SUV39H2 (130024034), SUV39H1 (130036755); [histone H3]-lysine9 N-trimethyltransferase EHMT: EHMT2 (130035383), EHMT1 (130040827); [histone H3]-lysine4 N-trimethyltransferase SETD1: SETD1B (130016502), SETD1A (130044995); [histone H3]-lysine36 N-trimethyltransferase: SETD2 (130037252); [histone H3]-lysine4 N-dimethyltransferase / [histone H3]-lysine27 N-dimethyltransferase: NSD3 (130026087); [histone H3]-lysine4/36 N-trimethyltransferase SMYD: SMYD2 (130020136), SMYD1 (130026529), SMYD3 (130041066); [histone H3]-lysine79 N-trimethyltransferase: DOT1L (130022086); [histone H4]-lysine20 N-methyltransferase SETD8: 130038428, KMT5A (130039517); [histone H3]-lysine27 N-trimethyltransferase EZH2: EZH2 (130016043); [histone H3]-lysine4 N-methyltransferase: SETD7 (130042331); [histone H3]-lysine9 N-trimethyltransferase PRDM2: PRDM2 (130032120); [histone H3]-lysine36 N-dimethyltransferase SETMAR: 130037428; [histone H3]-lysine4 N-trimethyltransferase MLL4: KMT2B (130044014); [histone H3]-lysine36 N-dimethyltransferase NSD1: NSD1 (130022374); [histone H3]-lysine27 N-trimethyltransferase EZH1: EZH1 (130035189); [histone H3]-lysine9 N-trimethyltransferase SETDB2: SETDB2 (130040933); calmodulin-lysine N-methyltransferase: CAMKMT (130038725); [histone H4]-lysine20 N-methyltransferase PRDM6: PRDM6 (130032956); [histone H3]-lysine4 N-trimethyltransferase PRDM7/9: PRDM7 (130043745); [histone H3]-lysine9 N-methyltransferase: PRDM16 (130036501).
* Protein N6-methyl-L-lysine <=> Protein N6,N6-dimethyl-L-lysine. S-Adenosyl-L-methionine + Protein N6-methyl-L-lysine <=> S-Adenosyl-L-homocysteine + Protein N6,N6-dimethyl-L-lysine (R04866, EC 2.1.1.354, 2.1.1.355, 2.1.1.356, 2.1.1.357, 2.1.1.359, 2.1.1.360, 2.1.1.362, 2.1.1.370, 2.1.1.371, 2.1.1.60). Catalysed by [histone H3]-lysine4 N-trimethyltransferase ASH1L: ASH1L; [histone H3]-lysine4 N-trimethyltransferase MLL1: KMT2A; [histone H3]-lysine4 N-trimethyltransferase MLL2: KMT2D; [histone H3]-lysine4 N-trimethyltransferase MLL3: KMT2C; [histone H3]-lysine4 N-trimethyltransferase MLL5: KMT2E; [histone H3]-lysine9 N-trimethyltransferase SUV39H: SUV39H2, SUV39H1; [histone H3]-lysine9 N-trimethyltransferase EHMT: EHMT2, EHMT1; [histone H3]-lysine4 N-trimethyltransferase SETD1: SETD1B, SETD1A; [histone H3]-lysine36 N-trimethyltransferase: SETD2; [histone H3]-lysine4 N-dimethyltransferase / [histone H3]-lysine27 N-dimethyltransferase: NSD3; [histone H3]-lysine4/36 N-trimethyltransferase SMYD: SMYD2, SMYD1, SMYD3; [histone H3]-lysine79 N-trimethyltransferase: DOT1L; [histone H4]-N-methyl-L-lysine20 N-methyltransferase: KMT5B (130039750), KMT5C (130043473); [histone H3]-lysine27 N-trimethyltransferase EZH2: EZH2; [histone H3]-lysine9 N-trimethyltransferase PRDM2: PRDM2; [histone H3]-lysine36 N-dimethyltransferase SETMAR: 130037428; [histone H3]-lysine4 N-trimethyltransferase MLL4: KMT2B; [histone H3]-lysine36 N-dimethyltransferase NSD1: NSD1; [histone H3]-lysine27 N-trimethyltransferase EZH1: EZH1; [histone H3]-lysine9 N-trimethyltransferase SETDB2: SETDB2; calmodulin-lysine N-methyltransferase: CAMKMT; [histone H3]-lysine4 N-trimethyltransferase PRDM7/9: PRDM7.
* Protein N6,N6-dimethyl-L-lysine <=> Protein N6,N6,N6-trimethyl-L-lysine. S-Adenosyl-L-methionine + Protein N6,N6-dimethyl-L-lysine <=> S-Adenosyl-L-homocysteine + Protein N6,N6,N6-trimethyl-L-lysine (R04867, EC 2.1.1.354, 2.1.1.355, 2.1.1.356, 2.1.1.359, 2.1.1.360, 2.1.1.366, 2.1.1.60). Catalysed by [histone H3]-lysine4 N-trimethyltransferase ASH1L: ASH1L; [histone H3]-lysine4 N-trimethyltransferase MLL1: KMT2A; [histone H3]-lysine4 N-trimethyltransferase MLL2: KMT2D; [histone H3]-lysine4 N-trimethyltransferase MLL3: KMT2C; [histone H3]-lysine4 N-trimethyltransferase MLL5: KMT2E; [histone H3]-lysine9 N-trimethyltransferase SUV39H: SUV39H2, SUV39H1; [histone H3]-lysine9 N-trimethyltransferase EHMT: EHMT2, EHMT1; [histone H3]-N6,N6-dimethyl-lysine9 N-methyltransferase: SETDB1 (130029016); [histone H3]-lysine4 N-trimethyltransferase SETD1: SETD1B, SETD1A; [histone H3]-lysine36 N-trimethyltransferase: SETD2; [histone H3]-lysine4 N-dimethyltransferase / [histone H3]-lysine27 N-dimethyltransferase: NSD3; [histone H3]-lysine4/36 N-trimethyltransferase SMYD: SMYD2, SMYD1, SMYD3; [histone H3]-lysine79 N-trimethyltransferase: DOT1L; [histone H3]-lysine27 N-trimethyltransferase EZH2: EZH2; [histone H3]-lysine9 N-trimethyltransferase PRDM2: PRDM2; [histone H3]-lysine4 N-trimethyltransferase MLL4: KMT2B; [histone H3]-lysine36 N-dimethyltransferase NSD1: NSD1; [histone H3]-lysine27 N-trimethyltransferase EZH1: EZH1; [histone H3]-lysine9 N-trimethyltransferase SETDB2: SETDB2; calmodulin-lysine N-methyltransferase: CAMKMT; [histone H3]-lysine4 N-trimethyltransferase PRDM7/9: PRDM7.
* Glutaminyl-tRNA <=> L-Glutamyl-tRNA(Gln). Glutaminyl-tRNA + L-Glutamate + Orthophosphate + ADP <=> L-Glutamyl-tRNA(Gln) + L-Glutamine + ATP + H2O (R03905, EC 6.3.5.7). Catalysed by aspartyl-tRNA(Asn)/glutamyl-tRNA(Gln) amidotransferase subunit A: QRSL1 (130033389); aspartyl-tRNA(Asn)/glutamyl-tRNA(Gln) amidotransferase subunit B: GATB (130028240); aspartyl-tRNA(Asn)/glutamyl-tRNA(Gln) amidotransferase subunit C: 130015781, GATC (130039139).
* Chondroitin <=> Dermatan (R04104, EC 5.1.3.19). Catalysed by chondroitin-glucuronate 5-epimerase: DSE (130033385), DSEL (130039646).
* 3-Hydroxyisovaleryl-CoA <=> 3-Methylcrotonyl-CoA. 3-Hydroxyisovaleryl-CoA <=> 3-Methylcrotonyl-CoA + H2O (R04137, EC 4.2.1.17). Catalysed by enoyl-CoA hydratase: ECHS1; enoyl-CoA hydratase / 3-hydroxyacyl-CoA dehydrogenase / 3,2-trans-enoyl-CoA isomerase: EHHADH; enoyl-CoA hydratase / long-chain 3-hydroxyacyl-CoA dehydrogenase: HADHA.
* 2-Acyl-1-alkyl-sn-glycero-3-phosphate <=> 1-Alkyl-2-acylglycerol. 2-Acyl-1-alkyl-sn-glycero-3-phosphate + H2O <=> 1-Alkyl-2-acylglycerol + Orthophosphate (R04162, EC 3.1.3.4). Catalysed by phospholipid phosphatase: 130019922, PLPP1, PLPP2, PLPP3.
* Globoside <=> alpha-D-Galactosyl-(1->4)-beta-D-galactosyl-(1->4)-beta-D-glucosyl-(1<->1)-ceramide. alpha-D-Galactosyl-(1->4)-beta-D-galactosyl-(1->4)-beta-D-glucosyl-(1<->1)-ceramide + N-Acetyl-D-galactosamine <=> Globoside + H2O (R04184, EC 3.2.1.52). Catalysed by hexosaminidase: 130021695, 130021708, HEXA.
* alpha-D-Galactosyl-(1->4)-beta-D-galactosyl-(1->4)-beta-D-glucosyl-(1<->1)-ceramide <=> Lactosylceramide. alpha-D-Galactosyl-(1->4)-beta-D-galactosyl-(1->4)-beta-D-glucosyl-(1<->1)-ceramide + H2O <=> D-Galactose + Lactosylceramide (R03618, EC 3.2.1.22). Catalysed by alpha-galactosidase: GLA.
* (2S,3S)-3-Hydroxy-2-methylbutanoyl-CoA <=> 2-Methylacetoacetyl-CoA. (2S,3S)-3-Hydroxy-2-methylbutanoyl-CoA + NAD+ <=> 2-Methylacetoacetyl-CoA + NADH + H+ (R04203, EC 1.1.1.178, 1.1.1.35). Catalysed by 3-hydroxyacyl-CoA dehydrogenase: HADH; enoyl-CoA hydratase / 3-hydroxyacyl-CoA dehydrogenase / 3,2-trans-enoyl-CoA isomerase: EHHADH; 3-hydroxyacyl-CoA dehydrogenase / 3-hydroxy-2-methylbutyryl-CoA dehydrogenase: HSD17B10 (130038186).
* (2S,3S)-3-Hydroxy-2-methylbutanoyl-CoA <=> 2-Methylbut-2-enoyl-CoA. (2S,3S)-3-Hydroxy-2-methylbutanoyl-CoA <=> 2-Methylbut-2-enoyl-CoA + H2O (R04204, EC 4.2.1.17). Catalysed by enoyl-CoA hydratase: ECHS1; enoyl-CoA hydratase / 3-hydroxyacyl-CoA dehydrogenase / 3,2-trans-enoyl-CoA isomerase: EHHADH; enoyl-CoA hydratase / long-chain 3-hydroxyacyl-CoA dehydrogenase: HADHA.
* 2-Methylbut-2-enoyl-CoA <=> (S)-2-Methylbutanoyl-CoA. (S)-2-Methylbutanoyl-CoA + Acceptor <=> 2-Methylbut-2-enoyl-CoA + Reduced acceptor (R03172, EC 1.3.8.1, 1.3.8.5, 1.3.8.7). Catalysed by butyryl-CoA dehydrogenase: ACADS; acyl-CoA dehydrogenase: ACADM; short-chain 2-methylacyl-CoA dehydrogenase: ACADSB.
* 2-Aminoethylphosphonate <=> CMP-2-aminoethylphosphonate. CTP + 2-Aminoethylphosphonate <=> Diphosphate + CMP-2-aminoethylphosphonate (R04247, EC 2.7.7.14). Catalysed by ethanolamine-phosphate cytidylyltransferase: PCYT2.
* CMP-2-aminoethylphosphonate <=> Diacylglyceryl-2-aminoethylphosphonate. CMP-2-aminoethylphosphonate + 1,2-Diacyl-sn-glycerol <=> CMP + Diacylglyceryl-2-aminoethylphosphonate (R04920, EC 2.7.8.1). Catalysed by ethanolaminephosphotransferase: SELENOI; choline/ethanolamine phosphotransferase: CEPT1.
* trans-3-Hydroxy-L-proline <=> 1-Pyrroline-2-carboxylate. trans-3-Hydroxy-L-proline <=> 1-Pyrroline-2-carboxylate + H2O (R04374, EC 4.2.1.77). Catalysed by trans-L-3-hydroxyproline dehydratase: L3HYPDH (130041903).
* 1-(1-Alkenyl)-sn-glycero-3-phosphoethanolamine <=> O-1-Alk-1-enyl-2-acyl-sn-glycero-3-phosphoethanolamine. Acyl-CoA + 1-(1-Alkenyl)-sn-glycero-3-phosphoethanolamine <=> CoA + O-1-Alk-1-enyl-2-acyl-sn-glycero-3-phosphoethanolamine (R04413, EC 2.3.1.121). Catalysed by lysophospholipid acyltransferase: LPCAT4.
* O-1-Alk-1-enyl-2-acyl-sn-glycero-3-phosphoethanolamine <=> 1-Alkyl-2-acylglycerophosphoethanolamine. 1-Alkyl-2-acylglycerophosphoethanolamine + 2 Ferrocytochrome b5 + Oxygen + 2 H+ <=> O-1-Alk-1-enyl-2-acyl-sn-glycero-3-phosphoethanolamine + 2 Ferricytochrome b5 + 2 H2O (R04571, EC 1.14.19.77). Catalysed by plasmanylethanolamine desaturase: PEDS1 (130017714).
* O-1-Alk-1-enyl-2-acyl-sn-glycero-3-phosphoethanolamine <=> 1-Alkenyl-2-acylglycerol. O-1-Alk-1-enyl-2-acyl-sn-glycero-3-phosphoethanolamine + CMP <=> 1-Alkenyl-2-acylglycerol + CDP-ethanolamine (R07384, EC 2.7.8.1). Catalysed by ethanolaminephosphotransferase: SELENOI; choline/ethanolamine phosphotransferase: CEPT1.
* O-1-Alk-1-enyl-2-acyl-sn-glycero-3-phosphoethanolamine <=> 2-Acyl-1-(1-alkenyl)-sn-glycero-3-phosphate. O-1-Alk-1-enyl-2-acyl-sn-glycero-3-phosphoethanolamine + H2O <=> 2-Acyl-1-(1-alkenyl)-sn-glycero-3-phosphate + Ethanolamine (R07385, EC 3.1.4.4). Catalysed by phospholipase D1/2: PLD1, PLD2; phospholipase D3/4: PLD4, PLD3.
* Phosphatidylinositol-3,4,5-trisphosphate <=> 1-Phosphatidyl-D-myo-inositol 4,5-bisphosphate. Phosphatidylinositol-3,4,5-trisphosphate + H2O <=> 1-Phosphatidyl-D-myo-inositol 4,5-bisphosphate + Orthophosphate (R04513, EC 3.1.3.67). Catalysed by phosphatidylinositol-3,4,5-trisphosphate 3-phosphatase and dual-specificity protein phosphatase PTEN: PTEN.
* Phosphatidylinositol-3,4,5-trisphosphate <=> 1-Phosphatidyl-D-myo-inositol 4,5-bisphosphate. ATP + 1-Phosphatidyl-D-myo-inositol 4,5-bisphosphate <=> ADP + Phosphatidylinositol-3,4,5-trisphosphate (R04545, EC 2.7.1.153). Catalysed by phosphatidylinositol-4,5-bisphosphate 3-kinase catalytic subunit alpha/beta/delta: PIK3CA (130020125), PIK3CD (130020360), PIK3CB (130030750); phosphatidylinositol-4,5-bisphosphate 3-kinase catalytic subunit gamma: PIK3CG (130027657).
* D-Galactosyl-N-acetyl-D-galactosaminyl-(N-acetylneuraminyl)-D-galactosyl-D-glucosylceramide <=> N-Acetyl-D-galactosaminyl-(N-acetylneuraminyl)-D-galactosyl-D-glucosylceramide. D-Galactosyl-N-acetyl-D-galactosaminyl-(N-acetylneuraminyl)-D-galactosyl-D-glucosylceramide + H2O <=> N-Acetyl-D-galactosaminyl-(N-acetylneuraminyl)-D-galactosyl-D-glucosylceramide + D-Galactose (R04633, EC 3.2.1.23). Catalysed by beta-galactosidase: GLB1.
* N-Acetyl-D-galactosaminyl-(N-acetylneuraminyl)-D-galactosyl-D-glucosylceramide <=> GM3. N-Acetyl-D-galactosaminyl-(N-acetylneuraminyl)-D-galactosyl-D-glucosylceramide + H2O <=> GM3 + N-Acetyl-D-galactosamine (R04586, EC 3.2.1.52). Catalysed by hexosaminidase: 130021695, 130021708, HEXA.
* GM3 <=> Lactosylceramide. Lactosylceramide + N-Acetylneuraminate <=> GM3 + H2O (R03491, EC 3.2.1.18). Catalysed by sialidase-1: NEU1; sialidase-2/3/4: NEU4, NEU3, NEU2.
* 17alpha,21-Dihydroxy-5beta-pregnane-3,11,20-trione <=> Cortisone. 17alpha,21-Dihydroxy-5beta-pregnane-3,11,20-trione + NADP+ <=> Cortisone + NADPH + H+ (R02893, EC 1.3.1.3). Catalysed by 3-oxo-5-beta-steroid 4-dehydrogenase: AKR1D1.
* Dihydrocortisol <=> Cortisol. Dihydrocortisol + NADP+ <=> Cortisol + NADPH + H+ (R02841, EC 1.3.1.3). Catalysed by 3-oxo-5-beta-steroid 4-dehydrogenase: AKR1D1.
* 21-Deoxycortisol <=> 11beta-Hydroxyprogesterone. 21-Deoxycortisol + [Oxidized NADPH---hemoprotein reductase] + H2O <=> 11beta-Hydroxyprogesterone + [Reduced NADPH---hemoprotein reductase] + Oxygen (R04852, EC 1.14.14.19). Catalysed by steroid 17alpha-monooxygenase / 17alpha-hydroxyprogesterone deacetylase: 130029832.
* 5-Hydroxyindoleacetaldehyde <=> 5-Hydroxyindoleacetate. 5-Hydroxyindoleacetaldehyde + NAD+ + H2O <=> 5-Hydroxyindoleacetate + H+ + NADH (R04903, EC 1.2.1.3). Catalysed by aldehyde dehydrogenase (NAD+): ALDH2, ALDH1B1, ALDH16A1, ALDH3A2; aldehyde dehydrogenase family 9 member A1: ALDH9A1; aldehyde dehydrogenase family 7 member A1: ALDH7A1.
* 5-Hydroxyindoleacetaldehyde <=> 5-Hydroxyindoleacetate. 5-Hydroxyindoleacetaldehyde + Oxygen + H2O <=> 5-Hydroxyindoleacetate + Hydrogen peroxide (R04904, EC 1.2.3.1). Catalysed by aldehyde oxidase: 130021015, 130021016, AOX1.
* 5-Hydroxykynurenamine <=> 4,6-Dihydroxyquinoline. 5-Hydroxykynurenamine + H2O + Oxygen <=> 4,6-Dihydroxyquinoline + Ammonia + Hydrogen peroxide + H2O (R04908, EC 1.4.3.4). Catalysed by monoamine oxidase: MAOB, 130039340.
* 5-Hydroxykynurenamine <=> 5-Hydroxykynurenine. 5-Hydroxykynurenamine + CO2 <=> 5-Hydroxykynurenine (R04909, EC 4.1.1.28). Catalysed by aromatic-L-amino-acid/L-tryptophan decarboxylase: DDC.
* Se-Methyl-L-selenocysteine <=> Methaneselenol. Se-Methyl-L-selenocysteine + H2O <=> Pyruvate + Ammonia + Methaneselenol (R09366, EC 4.4.1.1, 4.4.1.13). Catalysed by kynurenine---oxoglutarate transaminase / cysteine-S-conjugate beta-lyase / glutamine---phenylpyruvate transaminase: KYAT1, KYAT3; cystathionine gamma-lyase: CTH.
* L-Selenocystathionine <=> Selenohomocysteine. L-Selenocystathionine + H2O <=> Selenohomocysteine + Ammonia + Pyruvate (R04941, EC 4.4.1.13). Catalysed by kynurenine---oxoglutarate transaminase / cysteine-S-conjugate beta-lyase / glutamine---phenylpyruvate transaminase: KYAT1, KYAT3.
* Selenohomocysteine <=> L-Selenomethionine. Selenohomocysteine + 5-Methyltetrahydropteroyltri-L-glutamate <=> L-Selenomethionine + Tetrahydropteroyltri-L-glutamate (R09365, EC 2.1.1.13). Catalysed by 5-methyltetrahydrofolate--homocysteine methyltransferase: MTR.
* L-Selenomethionine <=> Methaneselenol. L-Selenomethionine + H2O <=> Methaneselenol + Ammonia + 2-Oxobutanoate (R04770, EC 4.4.1.1). Catalysed by cystathionine gamma-lyase: CTH.
* L-Selenomethionine <=> Selenomethionyl-tRNA(Met). ATP + L-Selenomethionine + tRNA(Met) <=> AMP + Diphosphate + Selenomethionyl-tRNA(Met) (R04773, EC 6.1.1.10). Catalysed by methionyl-tRNA synthetase: MARS2 (130020965), MARS1 (130026801).
